Xenobiotic tolerance in an organism or community that the file does not name
Subsystem of SRR9274835.asm1 (Gibbons-Lab/2021_microbiome_course_data), a genome-scale metabolic model of an organism or community that the file does not name. It holds 8 reactions and 1 gene.
The model file names no subsystems; reactions are grouped by the subsystem or pathway that their identifiers have in BiGG, VMH, KEGG or MetaCyc, so a group may be only a fragment of its pathway.

1. TNT nitroreductase 4 Hydroxylamino 2 6 dinitrotoluene (TNTR1)
   H+ + 2 NADPH + 2 4 6 Trinitrotoluene -> 4 Hydroxylamino 2 6 dinitrotoluene + H2O + 2 NADP+  (cytosol)
   Genes: k141_381_19

2. 2 4 6 dinitrotoluene meisenheimer dihydrideTNT derived hydroxylamines condensation (TNTHAC1)
   4 Hydroxylamino 2 6 dinitrotoluene + 2 4 6 trinitrotoluene Meisenheimer dihydride complex -> N N bis 3 5 dinitrotolyl amine + H2O + Nitrite  (cytosol)
   Genes: none (spontaneous)

3. N N bis 3 5 dinitrotolyl  amine extrusion pump (DNTAep)
   N N bis 3 5 dinitrotolyl amine [cytosol] + H+ [periplasm] -> N N bis 3 5 dinitrotolyl amine [extracellular space] + H+ [cytosol]

4. TNT nitroreductase 2 Hydroxylamino 4 6 dinitrotoluene (TNTR2)
   H+ + 2 NADPH + 2 4 6 Trinitrotoluene -> 2 Hydroxylamino 4 6 dinitrotoluene + H2O + 2 NADP+  (cytosol)
   Genes: k141_381_19

5. 2 4 6 dinitrotoluene meisenheimer dihydrideTNT derived hydroxylamines condensation (TNTHAC2)
   2 Hydroxylamino 4 6 dinitrotoluene + 2 4 6 trinitrotoluene Meisenheimer dihydride complex -> N 2 methyl 3 5 dinitrophenyl 4 methyl 3 5 dinitroaniline + H2O + Nitrite  (cytosol)
   Genes: none (spontaneous)

6. N  2 methyl 3 5 dinitrophenyl  4 methyl 3 5 dinitroaniline extrusion pump (MDNTHAep)
   N 2 methyl 3 5 dinitrophenyl 4 methyl 3 5 dinitroaniline [cytosol] + H+ [periplasm] -> N 2 methyl 3 5 dinitrophenyl 4 methyl 3 5 dinitroaniline [extracellular space] + H+ [cytosol]

7. TNT nitroreductase Meisenheimer monohydride complex forming (TNTR3)
   H+ + NADPH + 2 2 4 6 Trinitrotoluene -> NADP+ + 2 2 4 6 Trinitrotoluene Meisenheimer monohydride complex  (cytosol)

8. TNT nitroreductase Meisenheimer dihydride complex forming (TNTR4)
   H+ + NADPH + 2 2 4 6 Trinitrotoluene Meisenheimer monohydride complex -> NADP+ + 2 2 4 6 trinitrotoluene Meisenheimer dihydride complex  (cytosol)